One subsystem of SRR9205655.asm1 (Gibbons-Lab/2021_microbiome_course_data), a genome-scale metabolic model of an organism or community that the file does not name: 7 reactions and 4 genes.
The model file names no subsystems; reactions are grouped by the subsystem or pathway that their identifiers have in BiGG, VMH, KEGG or MetaCyc, so a group may be only a fragment of its pathway.

1. Benzoate CoA ligase, EC 6.2.1.25
   ATP + Benzoate + Coenzyme A + 4 H+ -> AMP + Benzoyl-CoA + Diphosphate  (cytosol)
   Genes: k141_30_96

2. Benzoylsuccinyl-CoA thiolase
   Coenzyme A + 4 H+ + O-Succinylbenzoyl-CoA <-> Benzoyl-CoA + Succinyl-CoA  (cytosol)

3. Succinyl:benzoate CoA transferase
   Benzoate + 4 H+ + Succinyl-CoA <-> Benzoyl-CoA + Succinate  (cytosol)
   Genes: k141_94_79

4. Succinyl:4-hydroxybenzoate CoA transferase
   4-Hydroxybenzoate + Succinyl-CoA <-> 4 hydroxybenoyl CoA + Succinate  (cytosol)
   Genes: k141_94_79

5. 4-hydroxybenzoate--coenzyme A ligase, EC 6.2.1.27
   4-Hydroxybenzoate + ATP + Coenzyme A -> 4 hydroxybenoyl CoA + AMP + Diphosphate  (cytosol)
   Genes: k141_30_96

6. Benzylsuccinate synthase, EC 4.1.99.11
   Fumarate + Toluene <-> Benzylsuccinate  (cytosol)
   Genes: k141_27_18

7. 2-[hydroxy(phenyl)methyl]-succinyl-CoA dehydrogenase
   (Hydroxymethylphenyl)succinyl-CoA + Nicotinamide adenine dinucleotide <-> H+ + Nicotinamide adenine dinucleotide - reduced + O-Succinylbenzoyl-CoA  (cytosol)
   Genes: k141_40_25

Subsystem: Aromatic Compound degradation